Purine catabolism in Bacillus halodurans C-125
Subsystem of AGORA 1.03 Bacillus halodurans C-125, a genome-scale metabolic model of Bacillus halodurans C-125. It holds 12 reactions and 16 genes.

- Adenosine + H2O -> Adenine + D-ribose in the cytosol. adenosine hydrolase (EC 3.2.2.1, 3.2.2.7, 3.2.2.8), encoded by g.598.peg.3934.
- 2-deoxyadenosine + phosphate <-> 2-Deoxy-D-ribose 1-phosphate + Adenine in the cytosol. Purine-Nucleoside Phosphorylase (Deoxyadenosine) (EC 2.4.2.1), encoded by g.598.peg.667 or g.598.peg.593 or g.598.peg.1776.
- Deoxyguanosine + phosphate <-> 2-Deoxy-D-ribose 1-phosphate + Guanine in the cytosol. Purine-Nucleoside Phosphorylase (Deoxyguanosine) (EC 2.4.2.1, 2.4.2.4), encoded by g.598.peg.1776 or g.598.peg.667 or g.598.peg.593.
- Deoxyinosine + phosphate <-> 2-Deoxy-D-ribose 1-phosphate + Hypoxanthine in the cytosol. Purine-Nucleoside Phosphorylase (Deoxyinosine) (EC 2.4.2.1, 2.4.2.4), encoded by g.598.peg.1776 or g.598.peg.593 or g.598.peg.667.
- Inosine + phosphate <-> Hypoxanthine + alpha-D-Ribose 1-phosphate in the cytosol. Purine-Nucleoside Phosphorylase (Inosine) (EC 2.4.2.1, 2.4.2.15), encoded by g.598.peg.1776 or g.598.peg.667 or g.598.peg.593.
- Guanosine + phosphate <-> Guanine + alpha-D-Ribose 1-phosphate in the cytosol. Purine-Nucleoside Phosphorylase (Guanosine) (EC 2.4.2.1, 2.4.2.15), encoded by g.598.peg.667 or g.598.peg.593 or g.598.peg.1776.
- Guanine + H2O + H+ -> Ammonium + Xanthine in the cytosol. Guanine Deaminase (EC 3.5.4.3), encoded by g.598.peg.3201.
- Diphosphate + Xanthosine 5-phosphate <-> 5-Phospho-alpha-D-ribose 1-diphosphate + Xanthine in the cytosol. Xanthine phosphoribosyltransferase, reversible, encoded by g.598.peg.4205 or g.598.peg.98.
- H2O + NAD+ + Xanthine -> H+ + NADH + Urate in the cytosol. Xanthine:NAD+ Oxidoreductase, encoded by (g.598.peg.3406 or g.598.peg.1015) and (g.598.peg.3335 or g.598.peg.1085) and (g.598.peg.1085 or g.598.peg.3318).
- H2O + O2 + Urate <-> 5-Hydroxyisourate + Hydrogen peroxide in the cytosol. urate[c]:oxygen oxidoreductase (EC 1.7.3.3), encoded by g.598.peg.3380.
- Allantoin + H2O -> allantoate + H+ in the cytosol. allantoinase (EC 3.5.2.5), encoded by g.598.peg.1936.
- H2O + IMP -> Inosine + phosphate in the cytosol. 5-Nucleotidase (IMP) (EC 3.1.3.5, 3.1.3.99), encoded by g.598.peg.160 or g.598.peg.2250.